Biopterin metabolism in Homo sapiens
Subsystem of ecModel (SysBioChalmers/EnzymeConstrained_humanModels), a genome-scale metabolic model of Homo sapiens. It holds 73 reactions and 12 genes.

1. (No1)
   GTP [cytosol] + H2O [cytosol] + 0.0071225 prot_P30793 [extracellular] => 6-[(1S,2R)-1,2-dihydroxy-3-triphosphooxypropyl]-7,8-dihydropterin [cytosol] + formate [cytosol] + H+ [cytosol]
   Genes: GCH1

2. (No1)
   6-[(1S,2R)-1,2-dihydroxy-3-triphosphooxypropyl]-7,8-dihydropterin [cytosol] + 0.0086806 prot_Q03393 [extracellular] => 6-pyruvoyltetrahydropterin [cytosol] + triphosphate [cytosol]
   Genes: PTS

3. (No1)
   6-pyruvoyltetrahydropterin [cytosol] + 2 H+ [cytosol] + 2 NADPH [cytosol] + 0.00017253 prot_P35270 [extracellular] => 2 NADP+ [cytosol] + tetrahydrobiopterin [cytosol]
   Genes: SPR

4. L-Tryptophan, Tetrahydrobiopterin:Oxygen Oxidoreductase (5-Hydroxylating) (arm)
   O2 + tetrahydrobiopterin + tryptophan => pmet_r0403  (cytosol)
   Genes: TPH1 or TPH2

5. L-Tryptophan, Tetrahydrobiopterin:Oxygen Oxidoreductase (5-Hydroxylating) (No1)
   4.1275e-05 prot_P17752 [extracellular] + pmet_r0403 [cytosol] => 5-hydroxy-L-tryptophan [cytosol] + dihydrobiopterin [cytosol] + H2O [cytosol]
   Genes: TPH1

6. HMR_8740
   5-methyl-THF + dihydrobiopterin => 5,10-methylene-THF + H+ + tetrahydrobiopterin  (cytosol)

7. (reversible) (No1)
   2 NADP+ [cytosol] + tetrahydrobiopterin [cytosol] + 0.00017253 prot_P35270 [extracellular] => 6-pyruvoyltetrahydropterin [cytosol] + 2 H+ [cytosol] + 2 NADPH [cytosol]
   Genes: SPR

8. (No1)
   6-pyruvoyltetrahydropterin [cytosol] + H+ [cytosol] + NADPH [cytosol] + 0.00017253 prot_P35270 [extracellular] => 6-lactoyl-5,6,7,8-tetrahydropterin [cytosol] + NADP+ [cytosol]
   Genes: SPR

9. (No1)
   6-lactoyl-5,6,7,8-tetrahydropterin [cytosol] + H+ [cytosol] + NADPH [cytosol] + 0.00017253 prot_P35270 [extracellular] => NADP+ [cytosol] + tetrahydrobiopterin [cytosol]
   Genes: SPR

10. (reversible) (No1)
   NADP+ [cytosol] + tetrahydrobiopterin [cytosol] + 1.3889e-06 prot_P09417 [extracellular] => dihydrobiopterin [cytosol] + H+ [cytosol] + NADPH [cytosol]
   Genes: QDPR

11. (No1)
   dihydrobiopterin [cytosol] + H+ [cytosol] + NADPH [cytosol] + 1.3889e-05 prot_P09417 [extracellular] => NADP+ [cytosol] + tetrahydrobiopterin [cytosol]
   Genes: QDPR

12. L-Tryptophan, Tetrahydrobiopterin:Oxygen Oxidoreductase (5-Hydroxylating) (No2)
   4.1275e-05 prot_Q8IWU9 [extracellular] + pmet_r0403 [cytosol] => 5-hydroxy-L-tryptophan [cytosol] + dihydrobiopterin [cytosol] + H2O [cytosol]
   Genes: TPH2

13. (arm)
   6-[(1S,2R)-1,2-dihydroxy-3-triphosphooxypropyl]-7,8-dihydropterin + 3 H2O => pmet_HMR_4816  (cytosol)
   Genes: ALPL or ALPP or ALPG or ALPI

14. (No1)
   2.8607e-07 prot_P05186 [extracellular] + pmet_HMR_4816 [cytosol] => dihydroneopterin [cytosol] + 2 H+ [cytosol] + 3 Pi [cytosol]
   Genes: ALPL

15. (No2)
   2.8607e-07 prot_P05187 [extracellular] + pmet_HMR_4816 [cytosol] => dihydroneopterin [cytosol] + 2 H+ [cytosol] + 3 Pi [cytosol]
   Genes: ALPP

16. (No3)
   2.8607e-07 prot_P10696 [extracellular] + pmet_HMR_4816 [cytosol] => dihydroneopterin [cytosol] + 2 H+ [cytosol] + 3 Pi [cytosol]
   Genes: ALPG

17. (No4)
   2.8607e-07 prot_P09923 [extracellular] + pmet_HMR_4816 [cytosol] => dihydroneopterin [cytosol] + 2 H+ [cytosol] + 3 Pi [cytosol]
   Genes: ALPI

18. (reversible) (No1)
   6-[(1S,2R)-1,2-dihydroxy-3-triphosphooxypropyl]-7,8-dihydropterin [cytosol] + H2O [cytosol] + 0.0071225 prot_P30793 [extracellular] => 2,5-diamino-6-(5-triphosphoryl-3,4-trihydroxy-2-oxopentyl)-amino-4-oxopyrimidine [cytosol]
   Genes: GCH1

19. (No1)
   2,5-diamino-6-(5-triphosphoryl-3,4-trihydroxy-2-oxopentyl)-amino-4-oxopyrimidine [cytosol] + 0.0071225 prot_P30793 [extracellular] => 6-[(1S,2R)-1,2-dihydroxy-3-triphosphooxypropyl]-7,8-dihydropterin [cytosol] + H2O [cytosol]
   Genes: GCH1

20. (No1)
   2,5-diamino-6-(5-triphosphoryl-3,4-trihydroxy-2-oxopentyl)-amino-4-oxopyrimidine [cytosol] + 0.0071225 prot_P30793 [extracellular] => 2,5-diaminopyrimidine nucleoside triphosphate [cytosol]
   Genes: GCH1

21. (No1)
   2,5-diaminopyrimidine nucleoside triphosphate [cytosol] + formate [cytosol] + H+ [cytosol] + 0.0071225 prot_P30793 [extracellular] => formamidopyrimidine nucleoside triphosphate [cytosol] + H2O [cytosol]
   Genes: GCH1

22. (reversible) (No1)
   formamidopyrimidine nucleoside triphosphate [cytosol] + H2O [cytosol] + 0.0071225 prot_P30793 [extracellular] => 2,5-diaminopyrimidine nucleoside triphosphate [cytosol] + formate [cytosol] + H+ [cytosol]
   Genes: GCH1

23. (reversible) (No1)
   2,5-diaminopyrimidine nucleoside triphosphate [cytosol] + 0.0071225 prot_P30793 [extracellular] => 2,5-diamino-6-(5-triphosphoryl-3,4-trihydroxy-2-oxopentyl)-amino-4-oxopyrimidine [cytosol]
   Genes: GCH1

24. (No1)
   GTP [nucleus] + H2O [nucleus] + 0.0071225 prot_P30793 [extracellular] => 6-[(1S,2R)-1,2-dihydroxy-3-triphosphooxypropyl]-7,8-dihydropterin [nucleus] + formate [nucleus] + H+ [nucleus]
   Genes: GCH1

25. (No1)
   6-[(1S,2R)-1,2-dihydroxy-3-triphosphooxypropyl]-7,8-dihydropterin [nucleus] + 0.0086806 prot_Q03393 [extracellular] => 6-pyruvoyltetrahydropterin [nucleus] + triphosphate [nucleus]
   Genes: PTS

26. (No1)
   6-pyruvoyltetrahydropterin [nucleus] + 2 H+ [nucleus] + 2 NADPH [nucleus] + 0.00017253 prot_P35270 [extracellular] => 2 NADP+ [nucleus] + tetrahydrobiopterin [nucleus]
   Genes: SPR

27. (reversible) (No1)
   6-[(1S,2R)-1,2-dihydroxy-3-triphosphooxypropyl]-7,8-dihydropterin [nucleus] + H2O [nucleus] + 0.0071225 prot_P30793 [extracellular] => 2,5-diamino-6-(5-triphosphoryl-3,4-trihydroxy-2-oxopentyl)-amino-4-oxopyrimidine [nucleus]
   Genes: GCH1

28. (No1)
   2,5-diamino-6-(5-triphosphoryl-3,4-trihydroxy-2-oxopentyl)-amino-4-oxopyrimidine [nucleus] + 0.0071225 prot_P30793 [extracellular] => 6-[(1S,2R)-1,2-dihydroxy-3-triphosphooxypropyl]-7,8-dihydropterin [nucleus] + H2O [nucleus]
   Genes: GCH1

29. (No1)
   2,5-diamino-6-(5-triphosphoryl-3,4-trihydroxy-2-oxopentyl)-amino-4-oxopyrimidine [nucleus] + 0.0071225 prot_P30793 [extracellular] => 2,5-diaminopyrimidine nucleoside triphosphate [nucleus]
   Genes: GCH1

30. (No1)
   2,5-diaminopyrimidine nucleoside triphosphate [nucleus] + formate [nucleus] + H+ [nucleus] + 0.0071225 prot_P30793 [extracellular] => formamidopyrimidine nucleoside triphosphate [nucleus] + H2O [nucleus]
   Genes: GCH1

31. (reversible) (No1)
   formamidopyrimidine nucleoside triphosphate [nucleus] + H2O [nucleus] + 0.0071225 prot_P30793 [extracellular] => 2,5-diaminopyrimidine nucleoside triphosphate [nucleus] + formate [nucleus] + H+ [nucleus]
   Genes: GCH1

32. (reversible) (No1)
   2,5-diaminopyrimidine nucleoside triphosphate [nucleus] + 0.0071225 prot_P30793 [extracellular] => 2,5-diamino-6-(5-triphosphoryl-3,4-trihydroxy-2-oxopentyl)-amino-4-oxopyrimidine [nucleus]
   Genes: GCH1

33. (No1)
   GTP [cytosol] + H2O [cytosol] + 0.0071225 prot_P30793 [extracellular] => formamidopyrimidine nucleoside triphosphate [cytosol]
   Genes: GCH1

34. (No1)
   GTP [nucleus] + H2O [nucleus] + 0.0071225 prot_P30793 [extracellular] => formamidopyrimidine nucleoside triphosphate [nucleus]
   Genes: GCH1

35. (arm)
   4alpha-hydroxytetrahydrobiopterin => pmet_HMR_4539  (cytosol)
   Genes: PCBD2 or PCBD1

36. (No1)
   pmet_HMR_4539 [cytosol] + 1.1574e-05 prot_Q9H0N5 [extracellular] => H2O [cytosol] + O2-4a-cyclic-tetrahydrobiopterin [cytosol]
   Genes: PCBD2

37. (arm)
   O2-4a-cyclic-tetrahydrobiopterin => pmet_HMR_4541  (cytosol)
   Genes: PCBD2 or PCBD1

38. (No1)
   1.1574e-05 prot_Q9H0N5 [extracellular] + pmet_HMR_4541 [cytosol] => quinonoid dihydrobiopterin [cytosol]
   Genes: PCBD2

39. (reversible) (arm)
   quinonoid dihydrobiopterin => pmet_HMR_4541_REV  (cytosol)
   Genes: PCBD2 or PCBD1

40. (reversible) (No1)
   1.1574e-05 prot_Q9H0N5 [extracellular] + pmet_HMR_4541_REV [cytosol] => O2-4a-cyclic-tetrahydrobiopterin [cytosol]
   Genes: PCBD2

41. (reversible) (arm)
   H2O + O2-4a-cyclic-tetrahydrobiopterin => pmet_HMR_4539_REV  (cytosol)
   Genes: PCBD2 or PCBD1

42. (reversible) (No1)
   1.1574e-05 prot_Q9H0N5 [extracellular] + pmet_HMR_4539_REV [cytosol] => 4alpha-hydroxytetrahydrobiopterin [cytosol]
   Genes: PCBD2

43. (arm)
   4alpha-hydroxytetrahydrobiopterin => pmet_HMR_4543  (cytosol)
   Genes: PCBD2 or PCBD1

44. (No1)
   1.1574e-05 prot_Q9H0N5 [extracellular] + pmet_HMR_4543 [cytosol] => H2O [cytosol] + quinonoid dihydrobiopterin [cytosol]
   Genes: PCBD2

45. (reversible) (arm)
   H2O + quinonoid dihydrobiopterin => pmet_HMR_4543_REV  (cytosol)
   Genes: PCBD2 or PCBD1

46. (reversible) (No1)
   1.1574e-05 prot_Q9H0N5 [extracellular] + pmet_HMR_4543_REV [cytosol] => 4alpha-hydroxytetrahydrobiopterin [cytosol]
   Genes: PCBD2

47. (arm)
   4alpha-hydroxytetrahydrobiopterin => pmet_HMR_8538  (cytosol)
   Genes: PCBD2 or PCBD1

48. (No1)
   1.1574e-05 prot_Q9H0N5 [extracellular] + pmet_HMR_8538 [cytosol] => dihydrobiopterin [cytosol] + H2O [cytosol]
   Genes: PCBD2

49. (No2)
   1.1574e-05 prot_P61457 [extracellular] + pmet_HMR_8538 [cytosol] => dihydrobiopterin [cytosol] + H2O [cytosol]
   Genes: PCBD1

50. (reversible) (No2)
   1.1574e-05 prot_P61457 [extracellular] + pmet_HMR_4543_REV [cytosol] => 4alpha-hydroxytetrahydrobiopterin [cytosol]
   Genes: PCBD1

51. (No2)
   1.1574e-05 prot_P61457 [extracellular] + pmet_HMR_4543 [cytosol] => H2O [cytosol] + quinonoid dihydrobiopterin [cytosol]
   Genes: PCBD1

52. (reversible) (No2)
   1.1574e-05 prot_P61457 [extracellular] + pmet_HMR_4539_REV [cytosol] => 4alpha-hydroxytetrahydrobiopterin [cytosol]
   Genes: PCBD1

53. (reversible) (No2)
   1.1574e-05 prot_P61457 [extracellular] + pmet_HMR_4541_REV [cytosol] => O2-4a-cyclic-tetrahydrobiopterin [cytosol]
   Genes: PCBD1

54. (No2)
   1.1574e-05 prot_P61457 [extracellular] + pmet_HMR_4541 [cytosol] => quinonoid dihydrobiopterin [cytosol]
   Genes: PCBD1

55. (No2)
   pmet_HMR_4539 [cytosol] + 1.1574e-05 prot_P61457 [extracellular] => H2O [cytosol] + O2-4a-cyclic-tetrahydrobiopterin [cytosol]
   Genes: PCBD1

56. (arm)
   4alpha-hydroxytetrahydrobiopterin => pmet_HMR_4540  (nucleus)
   Genes: PCBD2 or PCBD1

57. (No1)
   1.1574e-05 prot_Q9H0N5 [extracellular] + pmet_HMR_4540 [nucleus] => H2O [nucleus] + O2-4a-cyclic-tetrahydrobiopterin [nucleus]
   Genes: PCBD2

58. (arm)
   O2-4a-cyclic-tetrahydrobiopterin => pmet_HMR_4542  (nucleus)
   Genes: PCBD2 or PCBD1

59. (No1)
   1.1574e-05 prot_Q9H0N5 [extracellular] + pmet_HMR_4542 [nucleus] => quinonoid dihydrobiopterin [nucleus]
   Genes: PCBD2

60. (reversible) (arm)
   quinonoid dihydrobiopterin => pmet_HMR_4542_REV  (nucleus)
   Genes: PCBD2 or PCBD1

61. (reversible) (No1)
   1.1574e-05 prot_Q9H0N5 [extracellular] + pmet_HMR_4542_REV [nucleus] => O2-4a-cyclic-tetrahydrobiopterin [nucleus]
   Genes: PCBD2

62. (reversible) (arm)
   H2O + O2-4a-cyclic-tetrahydrobiopterin => pmet_HMR_4540_REV  (nucleus)
   Genes: PCBD2 or PCBD1

63. (reversible) (No1)
   1.1574e-05 prot_Q9H0N5 [extracellular] + pmet_HMR_4540_REV [nucleus] => 4alpha-hydroxytetrahydrobiopterin [nucleus]
   Genes: PCBD2

64. (arm)
   4alpha-hydroxytetrahydrobiopterin => pmet_HMR_4544  (nucleus)
   Genes: PCBD2 or PCBD1

65. (No1)
   1.1574e-05 prot_Q9H0N5 [extracellular] + pmet_HMR_4544 [nucleus] => H2O [nucleus] + quinonoid dihydrobiopterin [nucleus]
   Genes: PCBD2

66. (reversible) (arm)
   H2O + quinonoid dihydrobiopterin => pmet_HMR_4544_REV  (nucleus)
   Genes: PCBD2 or PCBD1

67. (reversible) (No1)
   1.1574e-05 prot_Q9H0N5 [extracellular] + pmet_HMR_4544_REV [nucleus] => 4alpha-hydroxytetrahydrobiopterin [nucleus]
   Genes: PCBD2

68. (reversible) (No2)
   1.1574e-05 prot_P61457 [extracellular] + pmet_HMR_4544_REV [nucleus] => 4alpha-hydroxytetrahydrobiopterin [nucleus]
   Genes: PCBD1

69. (No2)
   1.1574e-05 prot_P61457 [extracellular] + pmet_HMR_4544 [nucleus] => H2O [nucleus] + quinonoid dihydrobiopterin [nucleus]
   Genes: PCBD1

70. (reversible) (No2)
   1.1574e-05 prot_P61457 [extracellular] + pmet_HMR_4540_REV [nucleus] => 4alpha-hydroxytetrahydrobiopterin [nucleus]
   Genes: PCBD1

71. (reversible) (No2)
   1.1574e-05 prot_P61457 [extracellular] + pmet_HMR_4542_REV [nucleus] => O2-4a-cyclic-tetrahydrobiopterin [nucleus]
   Genes: PCBD1

72. (No2)
   1.1574e-05 prot_P61457 [extracellular] + pmet_HMR_4542 [nucleus] => quinonoid dihydrobiopterin [nucleus]
   Genes: PCBD1

73. (No2)
   1.1574e-05 prot_P61457 [extracellular] + pmet_HMR_4540 [nucleus] => H2O [nucleus] + O2-4a-cyclic-tetrahydrobiopterin [nucleus]
   Genes: PCBD1

Genes: GCH1, PTS, SPR, QDPR, PCBD2, PCBD1, ALPL, ALPP, ALPG, ALPI, TPH1, TPH2